EMBL GEMs Eubacterium rectale ATCC 33656: Tyrosine, Tryptophan, and Phenylalanine Metabolism
Organism: Eubacterium rectale ATCC 33656
19 reactions and 24 genes.
The model file names no subsystems; reactions are grouped by the subsystem or pathway that their identifiers have in BiGG, VMH, KEGG or MetaCyc, so a group may be only a fragment of its pathway.

reaction | equation | compartment | EC | gene rule | PMID
3-deoxy-D-arabino-heptulosonate 7-phosphate synthetase | D-Erythrose 4-phosphate + H2O + Phosphoenolpyruvate => 2-Dehydro-3-deoxy-D-arabino-heptonate 7-phosphate + Phosphate | cytosol | 2.5.1.54 | MIO91_RS10260 | -
3-dehydroquinate synthase | 2-Dehydro-3-deoxy-D-arabino-heptonate 7-phosphate => 3-Dehydroquinate + Phosphate | cytosol | 4.2.3.4 | aroB | -
3-dehydroquinate dehydratase, irreversible | 3-Dehydroquinate => 3-Dehydroshikimate + H2O | cytosol | 4.2.1.10 | aroD | -
Shikimate dehydrogenase | 3-Dehydroshikimate + H+ + Nicotinamide adenine dinucleotide phosphate - reduced <=> Nicotinamide adenine dinucleotide phosphate + Shikimate | cytosol | 1.1.1.282 | MIO91_RS13025 or aroE | -
Shikimate kinase | ATP + Shikimate => ADP + H+ + Shikimate 5-phosphate | cytosol | 2.7.1.71 | MIO91_RS02120 or MIO91_RS12995 | -
3-phosphoshikimate 1-carboxyvinyltransferase | Phosphoenolpyruvate + Shikimate 5-phosphate <=> 5-O-(1-Carboxyvinyl)-3-phosphoshikimate + Phosphate | cytosol | 2.5.1.19 | aroA | -
Chorismate synthase | 5-O-(1-Carboxyvinyl)-3-phosphoshikimate => Chorismate + Phosphate | cytosol | 4.2.3.5 | aroC | -
Anthranilate synthase | Chorismate + L-Glutamine => Anthranilate + L-Glutamate + H+ + Pyruvate | cytosol | 4.1.3.27 | MIO91_RS13645 or trpE or (MIO91_RS13645 and trpE) | -
Anthranilate phosphoribosyltransferase | Anthranilate + 5-Phospho-alpha-D-ribose 1-diphosphate => Diphosphate + N-(5-Phospho-D-ribosyl)anthranilate | cytosol | 2.4.2.18 | trpD or MIO91_RS13645 or trpE | -
Phosphoribosylanthranilate isomerase (irreversible) | N-(5-Phospho-D-ribosyl)anthranilate => 1-(2-Carboxyphenylamino)-1-deoxy-D-ribulose 5-phosphate | cytosol | 5.3.1.24 | MIO91_RS01210 | -
Indole-3-glycerol-phosphate synthase | 1-(2-Carboxyphenylamino)-1-deoxy-D-ribulose 5-phosphate + H+ => C'-(3-Indolyl)-glycerol 3-phosphate + CO2 + H2O | cytosol | 4.1.1.48 | trpC | -
Tryptophan synthase (indoleglycerol phosphate) | C'-(3-Indolyl)-glycerol 3-phosphate + L-Serine => Glyceraldehyde 3-phosphate + H2O + L-Tryptophan | cytosol | 4.2.1.20 | trpA and trpB | -
Tryptophan synthase (indoleglycerol phosphate) | C'-(3-Indolyl)-glycerol 3-phosphate => Glyceraldehyde 3-phosphate + Indole | cytosol | 4.2.1.20 | trpA | -
Tryptophan synthase (indole) | Indole + L-Serine => H2O + L-Tryptophan | cytosol | 4.2.1.20 | trpB | -
Phenylalanine transaminase | 2-Oxoglutarate + L-Phenylalanine <=> L-Glutamate + Phenylpyruvate | cytosol | 2.6.1.9 | MIO91_RS02520 or hisH or MIO91_RS08000 or pdxR or MIO91_RS13745 | -
Tyrosine transaminase | 2-Oxoglutarate + L-Tyrosine <=> 3-(4-Hydroxyphenyl)pyruvate + L-Glutamate | cytosol | 2.6.1.1, 2.6.1.5, 2.6.1.57 | MIO91_RS02520 or hisH or MIO91_RS08000 or pdxR or MIO91_RS13745 | -
Chorismate mutase | Chorismate => Prephenate | cytosol | 5.4.99.5 | MIO91_RS03285 or MIO91_RS08995 | -
Prephenate dehydrogenase | Nicotinamide adenine dinucleotide + Prephenate => 3-(4-Hydroxyphenyl)pyruvate + CO2 + Nicotinamide adenine dinucleotide - reduced | cytosol | 1.3.1.12 | MIO91_RS09110 | -
Prephenate dehydratase | H+ + Prephenate => CO2 + H2O + Phenylpyruvate | cytosol | 4.2.1.91 | MIO91_RS08995 | -

Genes: trpD, MIO91_RS13645, trpE, MIO91_RS03285, MIO91_RS08995, aroC, MIO91_RS10260, aroB, aroD, trpC, MIO91_RS02520, hisH, MIO91_RS08000, pdxR, MIO91_RS13745, MIO91_RS09110, MIO91_RS01210, aroA, MIO91_RS13025, aroE, MIO91_RS02120, MIO91_RS12995, trpA, trpB